. (ModelSEED/MicrobiomeNotebooks): Pantothenate and CoA biosynthesis
Organism: Collinsella stercoris DSM 13279
15 reactions and 6 genes.
The model file names no subsystems; reactions are grouped by the subsystem or pathway that their identifiers have in BiGG, VMH, KEGG or MetaCyc, so a group may be only a fragment of its pathway.

- CoA + apo-ACP ⇌ Adenosine 3-5-bisphosphate + ACP in the cytosol. CoA:apo-[acyl-carrier-protein] pantetheinephosphotransferase (EC 2.7.8.-, 2.7.8.7), encoded by NCAOKI_02945.
- ATP + N-Pantothenoylcysteine → ADP + H+ + (R)-4'-Phosphopantothenoyl-L-cysteine in the cytosol. ATP:pantothenate 4'-phosphotransferase (EC 2.7.1.33), encoded by NCAOKI_03750 or NCAOKI_06460.
- H+ + (R)-4'-Phosphopantothenoyl-L-cysteine → CO2 + Phosphopantetheine in the cytosol. N-[(R)-4'-Phosphopantothenoyl]-L-cysteine carboxy-lyase (EC 4.1.1.36), encoded by NCAOKI_08700.
- ATP + Phosphopantetheine → PPi + Dephospho-CoA in the cytosol. ATP:pantetheine-4'-phosphate adenylyltransferase (EC 2.7.7.3), encoded by NCAOKI_08975.
- ATP + Dephospho-CoA → ADP + CoA + H+ in the cytosol. ATP:dephospho-CoA 3'-phosphotransferase (EC 2.7.1.24), encoded by NCAOKI_00735.
- ATP + Pantetheine → ADP + H+ + Phosphopantetheine in the cytosol. ATP:pantothenate 4'-phosphotransferase (EC 2.7.1.33, 2.7.1.34), encoded by NCAOKI_03750 or NCAOKI_06460.
- 2 Pyruvate + H+ → ALCTT + CO2 in the cytosol. pyruvate:pyruvate acetaldehydetransferase (decarboxylating) (EC 2.2.1.6), no gene assigned.
- NADPH + H+ + ALCTT → NADP + 2,3-Dihydroxy-isovalerate in the cytosol. 2,3-Dihydroxy-3-methylbutanoate:NADP+ oxidoreductase (isomerizing) (EC 1.1.1.86), no gene assigned.
- 2,3-Dihydroxy-isovalerate → H2O + 3-Methyl-2-oxobutanoate in the cytosol. 2,3-Dihydroxy-3-methylbutanoate hydro-lyase (EC 4.2.1.9), no gene assigned.
- H2O + 3-Methyl-2-oxobutanoate + 5-10-Methylenetetrahydrofolate → Tetrahydrofolate + 2-Dehydropantoate in the cytosol. 5,10-Methylenetetrahydrofolate:3-methyl-2-oxobutanoate hydroxymethyltransferase (EC 2.1.2.11), no gene assigned.
- 2-Dehydropantoate + NADPH + H+ → NADP + Pantoate in the cytosol. (R)-Pantoate:NADP+ 2-oxidoreductase (EC 1.1.1.169), no gene assigned.
- Pantoate + beta-Alanine → H2O + PAN in the cytosol. Pantothenate amidohydrolase (EC 3.5.1.22), no gene assigned.
- ATP + PAN → ADP + H+ + 4-phosphopantothenate in the cytosol. ATP:pantothenate 4'-phosphotransferase (EC 2.7.1.33), encoded by NCAOKI_03750 or NCAOKI_06460.
- CTP + L-Cysteine + 4-phosphopantothenate → PPi + CMP + 2 H+ + (R)-4'-Phosphopantothenoyl-L-cysteine in the cytosol. (R)-4'-Phosphopantothenate:L-cysteine ligase (EC 6.3.2.5), encoded by NCAOKI_08700.
- ATP + L-Cysteine + 4-phosphopantothenate → PPi + AMP + 2 H+ + (R)-4'-Phosphopantothenoyl-L-cysteine in the cytosol. (R)-4'-Phosphopantothenate:L-cysteine ligase (EC 6.3.2.5, 6.3.2.51), encoded by NCAOKI_08700.